Turicibacter_0 (cgj-tang/MAMBO_MCMC_run): Reactions with no subsystem (part 2 of 3)
Organism: an organism or community that the file does not name
338 reactions and 206 genes.

107. 14-methyl-trans-hexa-dec-2-enoyl-ACP:NAD+ oxidoreductase (A-specific), EC 1.3.1.0
   NADH + H+ + 14-methyl-trans-hexa-dec-2-enoyl-ACP => NAD + 14-methyl-hexa-decanoyl-ACP  (cytosol_0)
   Genes: unknown gene

108. 5-methyl-3-oxo-hexanoyl-ACP:NADP+ oxidoreductase, EC 1.1.1.0
   NADPH + H+ + 5-methyl-3-oxo-hexanoyl-ACP <=> NADP + 5-methyl-3-hydroxy-hexanoyl-ACP  (cytosol_0)
   Genes: (kb|g.3046.peg.2176) or (kb|g.3046.peg.708) or (kb|g.3046.peg.683)

109. 5-methyl-3-hydroxy-hexanoyl-ACP hydro-lyase, EC 4.2.1.0
   5-methyl-3-hydroxy-hexanoyl-ACP <=> H2O + 5-methyl-trans-hex-2-enoyl-ACP  (cytosol_0)
   Genes: kb|g.3046.peg.2702

110. 5-methyl-trans-hex-2-enoyl-ACP:NAD+ oxidoreductase (A-specific), EC 1.3.1.0
   NADH + H+ + 5-methyl-trans-hex-2-enoyl-ACP => NAD + 5-methyl-hexanoyl-ACP  (cytosol_0)
   Genes: unknown gene

111. 5-methyl-hexanoyl-ACP:malonyl-[acyl-carrier-protein] C-acyltransferase (decarboxylating), EC 2.3.1.0
   H+ + Malonyl-acyl-carrierprotein- + 5-methyl-hexanoyl-ACP => CO2 + ACP + 7-methyl-3-oxo-octanoyl-ACP  (cytosol_0)
   Genes: (kb|g.3046.peg.2632) and (kb|g.3046.peg.2090)

112. 7-methyl-3-oxo-octanoyl-ACP:NADP+ oxidoreductase, EC 1.1.1.0
   NADPH + H+ + 7-methyl-3-oxo-octanoyl-ACP <=> NADP + 7-methyl-3-hydroxy-octanoyl-ACP  (cytosol_0)
   Genes: (kb|g.3046.peg.2176) or (kb|g.3046.peg.708) or (kb|g.3046.peg.683)

113. 7-methyl-3-hydroxy-octanoyl-ACP hydro-lyase, EC 4.2.1.0
   7-methyl-3-hydroxy-octanoyl-ACP <=> H2O + 7-methyl-trans-oct-2-enoyl-ACP  (cytosol_0)
   Genes: kb|g.3046.peg.2702

114. 7-methyl-trans-oct-2-enoyl-ACP:NAD+ oxidoreductase (A-specific), EC 1.3.1.0
   NADH + H+ + 7-methyl-trans-oct-2-enoyl-ACP => NAD + 7-methyl-octanoyl-ACP  (cytosol_0)
   Genes: unknown gene

115. 7-methyl-octanoyl-ACP:malonyl-[acyl-carrier-protein] C-acyltransferase (decarboxylating), EC 2.3.1.0
   H+ + Malonyl-acyl-carrierprotein- + 7-methyl-octanoyl-ACP => CO2 + ACP + 9-methyl-3-oxo-decanoyl-ACP  (cytosol_0)
   Genes: (kb|g.3046.peg.2632) and (kb|g.3046.peg.2090)

116. 9-methyl-3-oxo-decanoyl-ACP:NADP+ oxidoreductase, EC 1.1.1.0
   NADPH + H+ + 9-methyl-3-oxo-decanoyl-ACP <=> NADP + 9-methyl-3-hydroxy-decanoyl-ACP  (cytosol_0)
   Genes: (kb|g.3046.peg.2176) or (kb|g.3046.peg.708) or (kb|g.3046.peg.683)

117. 9-methyl-3-hydroxy-decanoyl-ACP hydro-lyase, EC 4.2.1.0
   9-methyl-3-hydroxy-decanoyl-ACP <=> H2O + 9-methyl-trans-dec-2-enoyl-ACP  (cytosol_0)
   Genes: kb|g.3046.peg.2702

118. 9-methyl-trans-dec-2-enoyl-ACP:NAD+ oxidoreductase (A-specific), EC 1.3.1.0
   NADH + H+ + 9-methyl-trans-dec-2-enoyl-ACP => NAD + 9-methyl-decanoyl-ACP  (cytosol_0)
   Genes: unknown gene

119. 9-methyl-decanoyl-ACP:malonyl-[acyl-carrier-protein] C-acyltransferase (decarboxylating), EC 2.3.1.0
   H+ + Malonyl-acyl-carrierprotein- + 9-methyl-decanoyl-ACP => CO2 + ACP + 11-methyl-3-oxo-dodecanoyl-ACP  (cytosol_0)
   Genes: (kb|g.3046.peg.2632) and (kb|g.3046.peg.2090)

120. 11-methyl-3-oxo-dodecanoyl-ACP:NADP+ oxidoreductase, EC 1.1.1.0
   NADPH + H+ + 11-methyl-3-oxo-dodecanoyl-ACP <=> NADP + 11-methyl-3-hydroxy-dodecanoyl-ACP  (cytosol_0)
   Genes: (kb|g.3046.peg.2176) or (kb|g.3046.peg.708) or (kb|g.3046.peg.683)

121. 11-methyl-3-hydroxy-dodecanoyl-ACP hydro-lyase, EC 4.2.1.0
   11-methyl-3-hydroxy-dodecanoyl-ACP <=> H2O + 11-methyl-trans-dodec-2-enoyl-ACP  (cytosol_0)
   Genes: kb|g.3046.peg.2702

122. 11-methyl-trans-dodec-2-enoyl-ACP:NAD+ oxidoreductase (A-specific), EC 1.3.1.0
   NADH + H+ + 11-methyl-trans-dodec-2-enoyl-ACP => NAD + 11-methyl-dodecanoyl-ACP  (cytosol_0)
   Genes: unknown gene

123. 11-methyl-dodecanoyl-ACP:malonyl-[acyl-carrier-protein] C-acyltransferase (decarboxylating), EC 2.3.1.0
   H+ + Malonyl-acyl-carrierprotein- + 11-methyl-dodecanoyl-ACP => CO2 + ACP + 13-methyl-3-oxo-tetra-decanoyl-ACP  (cytosol_0)
   Genes: (kb|g.3046.peg.2632) and (kb|g.3046.peg.2090)

124. 13-methyl-3-oxo-tetra-decanoyl-ACP:NADP+ oxidoreductase, EC 1.1.1.0
   NADPH + H+ + 13-methyl-3-oxo-tetra-decanoyl-ACP <=> NADP + 13-methyl-3-hydroxy-tetra-decanoyl-ACP  (cytosol_0)
   Genes: (kb|g.3046.peg.2176) or (kb|g.3046.peg.708) or (kb|g.3046.peg.683)

125. 13-methyl-3-hydroxy-tetra-decanoyl-ACP hydro-lyase, EC 4.2.1.0
   13-methyl-3-hydroxy-tetra-decanoyl-ACP <=> H2O + 13-methyl-trans-tetra-dec-2-enoyl-ACP  (cytosol_0)
   Genes: kb|g.3046.peg.2702

126. 13-methyl-trans-tetra-dec-2-enoyl-ACP:NAD+ oxidoreductase (A-specific), EC 1.3.1.0
   NADH + H+ + 13-methyl-trans-tetra-dec-2-enoyl-ACP => NAD + 13-methyl-tetra-decanoyl-ACP  (cytosol_0)
   Genes: unknown gene

127. 13-methyl-tetra-decanoyl-ACP:malonyl-[acyl-carrier-protein] C-acyltransferase (decarboxylating), EC 2.3.1.0
   H+ + Malonyl-acyl-carrierprotein- + 13-methyl-tetra-decanoyl-ACP => CO2 + ACP + 15-methyl-3-oxo-hexa-decanoyl-ACP  (cytosol_0)
   Genes: (kb|g.3046.peg.2632) and (kb|g.3046.peg.2090)

128. 15-methyl-3-oxo-hexa-decanoyl-ACP:NADP+ oxidoreductase, EC 1.1.1.0
   NADPH + H+ + 15-methyl-3-oxo-hexa-decanoyl-ACP <=> NADP + 15-methyl-3-hydroxy-hexa-decanoyl-ACP  (cytosol_0)
   Genes: (kb|g.3046.peg.2176) or (kb|g.3046.peg.708) or (kb|g.3046.peg.683)

129. 15-methyl-3-hydroxy-hexa-decanoyl-ACP hydro-lyase, EC 4.2.1.0
   15-methyl-3-hydroxy-hexa-decanoyl-ACP <=> H2O + 15-methyl-trans-hexa-dec-2-enoyl-ACP  (cytosol_0)
   Genes: kb|g.3046.peg.2702

130. 15-methyl-trans-hexa-dec-2-enoyl-ACP:NAD+ oxidoreductase (A-specific), EC 1.3.1.0
   NADH + H+ + 15-methyl-trans-hexa-dec-2-enoyl-ACP => NAD + 15-methyl-hexa-decanoyl-ACP  (cytosol_0)
   Genes: unknown gene

131. Lysophospholipase L1 (2-acylglycerophosphotidate, n-C18:0) (periplasm), EC 3.1.1.5
   H2O + 1-octadecanoyl-sn-glycerol 3-phosphate <=> H+ + Glycerol-3-phosphate + ocdca  (cytosol_0)
   Genes: kb|g.3046.peg.2205

132. Phosphatidylglycerol synthase (n-C16:0), EC 2.7.8.5
   Glycerol-3-phosphate + CDP-1,2-dihexadecanoylglycerol <=> CMP + Phosphatidylglycerophosphate dihexadecanoyl  (cytosol_0)
   Genes: kb|g.3046.peg.1105

133. Phosphatidylglycerol synthase (n-C18:1), EC 2.7.8.5
   Glycerol-3-phosphate + CDP-1,2-dioctadec-11-enoylglycerol <=> CMP + Phosphatidylglycerophosphate dioctadec-11-enoyl  (cytosol_0)
   Genes: kb|g.3046.peg.1105

134. Lysophospholipase L2 (2-acylglycerophosphotidate, n-C12:0), EC 3.1.1.5
   H2O + 2-dodecanoyl-sn-glycerol 3-phosphate <=> H+ + Glycerol-3-phosphate + ddca  (cytosol_0)
   Genes: kb|g.3046.peg.2205

135. Lysophospholipase L1 (2-acylglycerophosphotidate, n-C16:0) (periplasm), EC 3.1.1.5
   H2O + 1-hexadecanoyl-sn-glycerol 3-phosphate <=> H+ + Glycerol-3-phosphate + Palmitate  (cytosol_0)
   Genes: kb|g.3046.peg.2205

136. Lysophospholipase L2 (2-acylglycerophosphotidate, n-C16:1), EC 3.1.1.5
   H2O + 2-hexadec-9-enoyl-sn-glycerol 3-phosphate <=> H+ + Glycerol-3-phosphate + hexadecenoate  (cytosol_0)
   Genes: kb|g.3046.peg.2205

137. Lysophospholipase L1 (2-acylglycerophosphotidate, n-C18:1) (periplasm), EC 3.1.1.5
   H2O + 1-octadec-11-enoyl-sn-glycerol 3-phosphate <=> H+ + Glycerol-3-phosphate + octadecenoate  (cytosol_0)
   Genes: kb|g.3046.peg.2205

138. Phosphatidylglycerol synthase (n-C14:1), EC 2.7.8.5
   Glycerol-3-phosphate + CDP-1,2-ditetradec-7-enoylglycerol <=> CMP + Phosphatidylglycerophosphate ditetradec-7-enoyl  (cytosol_0)
   Genes: kb|g.3046.peg.1105

139. glycerol-3-phosphate acyltransferase (C18:1), EC 2.3.1.15
   Glycerol-3-phosphate + Octadecenoyl-ACP => ACP + 1-octadec-11-enoyl-sn-glycerol 3-phosphate  (cytosol_0)
   Genes: (kb|g.3046.peg.1995) and (kb|g.3046.peg.1230)

140. 1-octadec-7-enoyl-sn-glycerol 3-phosphate O-acyltransferase (n-C18:1), EC 2.3.1.51
   Octadecenoyl-ACP + 1-octadec-11-enoyl-sn-glycerol 3-phosphate => ACP + 1,2-dioctadec-11-enoyl-sn-glycerol 3-phosphate  (cytosol_0)
   Genes: kb|g.3046.peg.835

141. CDP-diacylglycerol synthetase (n-C18:1), EC 2.7.7.41
   CTP + 1,2-dioctadec-11-enoyl-sn-glycerol 3-phosphate <=> PPi + CDP-1,2-dioctadec-11-enoylglycerol  (cytosol_0)
   Genes: kb|g.3046.peg.2362

142. diacylglycerol kinase (n-C18:1), EC 2.7.1.107
   ATP + 1,2-Diacyl-sn-glycerol dioctadec-11-enoyl <=> ADP + 1,2-dioctadec-11-enoyl-sn-glycerol 3-phosphate  (cytosol_0)
   Genes: kb|g.3046.peg.1950

143. glycerol-3-phosphate acyltransferase (C14:0), EC 2.3.1.15
   Glycerol-3-phosphate + Myristoyl-ACP => ACP + 1-tetradecanoyl-sn-glycerol 3-phosphate  (cytosol_0)
   Genes: (kb|g.3046.peg.1995) and (kb|g.3046.peg.1230)

144. 1-tetradecanoyl-sn-glycerol 3-phosphate O-acyltransferase (n-C14:0), EC 2.3.1.51
   Myristoyl-ACP + 1-tetradecanoyl-sn-glycerol 3-phosphate => ACP + 1,2-ditetradecanoyl-sn-glycerol 3-phosphate  (cytosol_0)
   Genes: kb|g.3046.peg.835

145. Lysophospholipase L2 (2-acylglycerophosphotidate, n-C14:0), EC 3.1.1.5
   H2O + 2-tetradecanoyl-sn-glycerol 3-phosphate <=> H+ + Glycerol-3-phosphate + Myristic acid  (cytosol_0)
   Genes: kb|g.3046.peg.2205

146. Phosphatidylglycerol synthase (n-C12:0), EC 2.7.8.5
   Glycerol-3-phosphate + CDP-1,2-didodecanoylglycerol <=> CMP + Phosphatidylglycerophosphate didodecanoyl  (cytosol_0)
   Genes: kb|g.3046.peg.1105

147. Lysophospholipase L1 (2-acylglycerophosphotidate, n-C12:0) (periplasm), EC 3.1.1.5
   H2O + 1-dodecanoyl-sn-glycerol 3-phosphate <=> H+ + Glycerol-3-phosphate + ddca  (cytosol_0)
   Genes: kb|g.3046.peg.2205

148. Lysophospholipase L2 (2-acylglycerophosphotidate, n-C16:0), EC 3.1.1.5
   H2O + 2-hexadecanoyl-sn-glycerol 3-phosphate <=> H+ + Glycerol-3-phosphate + Palmitate  (cytosol_0)
   Genes: kb|g.3046.peg.2205

149. glycerol-3-phosphate acyltransferase (C14:1), EC 2.3.1.15
   Glycerol-3-phosphate + Tetradecenoyl-ACP => ACP + 1-tetradec-7-enoyl-sn-glycerol 3-phosphate  (cytosol_0)
   Genes: (kb|g.3046.peg.1995) and (kb|g.3046.peg.1230)

150. 1-tetradec-7-enoyl-sn-glycerol 3-phosphate O-acyltransferase (n-C14:1), EC 2.3.1.51
   Tetradecenoyl-ACP + 1-tetradec-7-enoyl-sn-glycerol 3-phosphate => ACP + 1,2-ditetradec-7-enoyl-sn-glycerol 3-phosphate  (cytosol_0)
   Genes: kb|g.3046.peg.835

151. CDP-diacylglycerol synthetase (n-C14:1), EC 2.7.7.41
   CTP + 1,2-ditetradec-7-enoyl-sn-glycerol 3-phosphate <=> PPi + CDP-1,2-ditetradec-7-enoylglycerol  (cytosol_0)
   Genes: kb|g.3046.peg.2362

152. diacylglycerol kinase (n-C14:1), EC 2.7.1.107
   ATP + 1,2-Diacyl-sn-glycerol ditetradec-7-enoyl <=> ADP + 1,2-ditetradec-7-enoyl-sn-glycerol 3-phosphate  (cytosol_0)
   Genes: kb|g.3046.peg.1950

153. Lysophospholipase L1 (2-acylglycerophosphotidate, n-C14:1) (periplasm), EC 3.1.1.5
   H2O + 1-tetradec-7-enoyl-sn-glycerol 3-phosphate => H+ + Glycerol-3-phosphate + tetradecenoate  (cytosol_0)
   Genes: kb|g.3046.peg.2205

154. glycerol-3-phosphate acyltransferase (C12:0), EC 2.3.1.15
   Glycerol-3-phosphate + Dodecanoyl-ACP => ACP + 1-dodecanoyl-sn-glycerol 3-phosphate  (cytosol_0)
   Genes: (kb|g.3046.peg.1995) and (kb|g.3046.peg.1230)

155. 1-tetradecanoyl-sn-glycerol 3-phosphate O-acyltransferase (n-C12:0), EC 2.3.1.51
   Dodecanoyl-ACP + 1-dodecanoyl-sn-glycerol 3-phosphate => ACP + 1,2-didodecanoyl-sn-glycerol 3-phosphate  (cytosol_0)
   Genes: kb|g.3046.peg.835

156. diacylglycerol kinase (n-C12:0), EC 2.7.1.107
   ATP + 1,2-Diacyl-sn-glycerol didodecanoyl <=> ADP + 1,2-didodecanoyl-sn-glycerol 3-phosphate  (cytosol_0)
   Genes: kb|g.3046.peg.1950

157. CDP-diacylglycerol synthetase (n-C12:0), EC 2.7.7.41
   CTP + 1,2-didodecanoyl-sn-glycerol 3-phosphate <=> PPi + CDP-1,2-didodecanoylglycerol  (cytosol_0)
   Genes: kb|g.3046.peg.2362

158. Phosphatidylglycerol synthase (n-C16:1), EC 2.7.8.5
   Glycerol-3-phosphate + CDP-1,2-dihexadec-9-enoylglycerol <=> CMP + Phosphatidylglycerophosphate dihexadec-9-enoyl  (cytosol_0)
   Genes: kb|g.3046.peg.1105

159. palmitoyl-glycerol-3-phosphate O-acyltransferase, EC 2.3.1.15
   Glycerol-3-phosphate + Palmitoyl-CoA => CoA + 1-hexadecanoyl-sn-glycerol 3-phosphate  (cytosol_0)
   Genes: (kb|g.3046.peg.1995) and (kb|g.3046.peg.1230)

160. palmitoyl-1-acylglycerol-3-phosphate O-acyltransferase, EC 2.3.1.51
   Palmitoyl-CoA + 1-hexadecanoyl-sn-glycerol 3-phosphate => CoA + 1,2-dihexadecanoyl-sn-glycerol 3-phosphate  (cytosol_0)
   Genes: kb|g.3046.peg.835

161. diacylglycerol kinase (n-C16:0), EC 2.7.1.107
   ATP + 1,2-Diacyl-sn-glycerol dihexadecanoyl <=> ADP + 1,2-dihexadecanoyl-sn-glycerol 3-phosphate  (cytosol_0)
   Genes: kb|g.3046.peg.1950

162. CDP-diacylglycerol synthetase (n-C16:0), EC 2.7.7.41
   CTP + 1,2-dihexadecanoyl-sn-glycerol 3-phosphate <=> PPi + CDP-1,2-dihexadecanoylglycerol  (cytosol_0)
   Genes: kb|g.3046.peg.2362

163. 1-hexadecanoyl-sn-glycerol 3-phosphate O-acyltransferase (n-C16:0), EC 2.3.1.51
   Palmitoyl-ACP + 1-hexadecanoyl-sn-glycerol 3-phosphate => ACP + 1,2-dihexadecanoyl-sn-glycerol 3-phosphate  (cytosol_0)
   Genes: kb|g.3046.peg.835

164. glycerol-3-phosphate acyltransferase (C16:1), EC 2.3.1.15
   Glycerol-3-phosphate + Hexadecenoyl-ACP => ACP + 1-hexadec-9-enoyl-sn-glycerol 3-phosphate  (cytosol_0)
   Genes: (kb|g.3046.peg.1995) and (kb|g.3046.peg.1230)

165. 1-hexadec-7-enoyl-sn-glycerol 3-phosphate O-acyltransferase (n-C16:1), EC 2.3.1.51
   Hexadecenoyl-ACP + 1-hexadec-9-enoyl-sn-glycerol 3-phosphate => ACP + 1,2-dihexadec-9-enoyl-sn-glycerol 3-phosphate  (cytosol_0)
   Genes: kb|g.3046.peg.835

166. diacylglycerol kinase (n-C16:1), EC 2.7.1.107
   ATP + 1,2-Diacyl-sn-glycerol dihexadec-9-enoyl <=> ADP + 1,2-dihexadec-9-enoyl-sn-glycerol 3-phosphate  (cytosol_0)
   Genes: kb|g.3046.peg.1950

167. CDP-diacylglycerol synthetase (n-C16:1), EC 2.7.7.41
   CTP + 1,2-dihexadec-9-enoyl-sn-glycerol 3-phosphate <=> PPi + CDP-1,2-dihexadec-9-enoylglycerol  (cytosol_0)
   Genes: kb|g.3046.peg.2362

168. Lysophospholipase L1 (2-acylglycerophosphoethanolamine, n-C14:1) (periplasm), EC 3.1.1.5
   H2O + 1-Acyl-sn-glycero-3-phosphoethanolamine tetradec-7-enoyl <=> H+ + Glycerophosphoethanolamine + tetradecenoate  (cytosol_0)
   Genes: kb|g.3046.peg.2205

169. Lysophospholipase L1 (2-acylglycerophosphoethanolamine, n-C16:1) (periplasm), EC 3.1.1.5
   H2O + 1-Acyl-sn-glycero-3-phosphoethanolamine hexadec-9-enoyl <=> H+ + Glycerophosphoethanolamine + hexadecenoate  (cytosol_0)
   Genes: kb|g.3046.peg.2205

170. Lysophospholipase L1 (2-acylglycerophosphoethanolamine, n-C18:1) (periplasm), EC 3.1.1.5
   H2O + L-2-Lysophosphatidylethanolamine <=> H+ + Glycerophosphoethanolamine + octadecenoate  (cytosol_0)
   Genes: kb|g.3046.peg.2205

171. Lysophospholipase L2 (2-acylglycerophosphoethanolamine, n-C18:1), EC 3.1.1.5
   H2O + 2-Acyl-sn-glycero-3-phosphoethanolamine octadec-11-enoyl <=> H+ + Glycerophosphoethanolamine + octadecenoate  (cytosol_0)
   Genes: kb|g.3046.peg.2205

172. Lysophospholipase L1 (2-acylglycerophosphoethanolamine, n-C12:0) (periplasm), EC 3.1.1.5
   H2O + 1-Acyl-sn-glycero-3-phosphoethanolamine dodecanoyl <=> H+ + Glycerophosphoethanolamine + ddca  (cytosol_0)
   Genes: kb|g.3046.peg.2205

173. Lysophospholipase L1 (2-acylglycerophosphoethanolamine, n-C16:0) (periplasm), EC 3.1.1.5
   H2O + 1-Acyl-sn-glycero-3-phosphoethanolamine hexadecanoyl <=> H+ + Palmitate + Glycerophosphoethanolamine  (cytosol_0)
   Genes: kb|g.3046.peg.2205

174. Lysophospholipase L2 (2-acylglycerophosphoethanolamine, n-C16:0), EC 3.1.1.5
   H2O + 2-Acyl-sn-glycero-3-phosphoethanolamine (n-C16:0) <=> H+ + Palmitate + Glycerophosphoethanolamine  (cytosol_0)
   Genes: kb|g.3046.peg.2205

175. Lysophospholipase L2 (2-acylglycerophosphoglycerol, n-C16:0), EC 3.1.1.5
   H2O + 2-Acyl-sn-glycero-3-phosphoglycerol hexadecanoyl <=> H+ + Palmitate + Glycerophosphoglycerol  (cytosol_0)
   Genes: kb|g.3046.peg.2205

176. Lysophospholipase L1 (2-acylglycerophosphoglycerol, n-C16:0) (periplasm), EC 3.1.1.5
   H2O + 1-Acyl-sn-glycero-3-phosphoglycerol hexadecanoyl <=> H+ + Palmitate + Glycerophosphoglycerol  (cytosol_0)
   Genes: kb|g.3046.peg.2205

177. Lysophospholipase L1 (2-acylglycerophosphoglycerol, n-C18:0) (periplasm), EC 3.1.1.5
   H2O + 1-Acyl-sn-glycero-3-phosphoglycerol octadecanoyl <=> H+ + ocdca + Glycerophosphoglycerol  (cytosol_0)
   Genes: kb|g.3046.peg.2205

178. Lysophospholipase L2 (2-acylglycerophosphoglycerol, n-C18:0), EC 3.1.1.5
   H2O + 2-Acyl-sn-glycero-3-phosphoglycerol octadecanoyl <=> H+ + ocdca + Glycerophosphoglycerol  (cytosol_0)
   Genes: kb|g.3046.peg.2205

179. Lysophospholipase L2 (2-acylglycerophosphoethanolamine, n-C18:0), EC 3.1.1.5
   H2O + 2-Acyl-sn-glycero-3-phosphoethanolamine (n-C18:0) <=> H+ + Glycerophosphoethanolamine + ocdca  (cytosol_0)
   Genes: kb|g.3046.peg.2205

180. Lysophospholipase L2 (2-acylglycerophosphoethanolamine, n-C12:0), EC 3.1.1.5
   H2O + 2-Acyl-sn-glycero-3-phosphoethanolamine dodecanoyl <=> H+ + Glycerophosphoethanolamine + ddca  (cytosol_0)
   Genes: kb|g.3046.peg.2205

181. Lysophospholipase L2 (2-acylglycerophosphoethanolamine, n-C16:1), EC 3.1.1.5
   H2O + 2-Acyl-sn-glycero-3-phosphoethanolamine hexadec-9-enoyl <=> H+ + Glycerophosphoethanolamine + hexadecenoate  (cytosol_0)
   Genes: kb|g.3046.peg.2205

182. Lysophospholipase L1 (2-acylglycerophosphoethanolamine, n-C14:0) (periplasm), EC 3.1.1.5
   H2O + 1-Acyl-sn-glycero-3-phosphoethanolamine tetradecanoyl <=> H+ + Glycerophosphoethanolamine + Myristic acid  (cytosol_0)
   Genes: kb|g.3046.peg.2205

183. Lysophospholipase L2 (2-acylglycerophosphoethanolamine, n-C14:0), EC 3.1.1.5
   H2O + 2-Acyl-sn-glycero-3-phosphoethanolamine tetradecanoyl <=> H+ + Glycerophosphoethanolamine + Myristic acid  (cytosol_0)
   Genes: kb|g.3046.peg.2205

184. Lysophospholipase L1 (2-acylglycerophosphoglycerol, n-C14:0) (periplasm), EC 3.1.1.5
   H2O + 1-Acyl-sn-glycero-3-phosphoglycerol tetradecanoyl <=> H+ + Glycerophosphoglycerol + Myristic acid  (cytosol_0)
   Genes: kb|g.3046.peg.2205

185. Lysophospholipase L1 (2-acylglycerophosphoglycerol, n-C12:0) (periplasm), EC 3.1.1.5
   H2O + 1-Acyl-sn-glycero-3-phosphoglycerol dodecanoyl <=> H+ + ddca + Glycerophosphoglycerol  (cytosol_0)
   Genes: kb|g.3046.peg.2205

186. Lysophospholipase L2 (2-acylglycerophosphoglycerol, n-C12:0), EC 3.1.1.5
   H2O + 2-Acyl-sn-glycero-3-phosphoglycerol dodecanoyl <=> H+ + ddca + Glycerophosphoglycerol  (cytosol_0)
   Genes: kb|g.3046.peg.2205

187. Lysophospholipase L2 (2-acylglycerophosphoglycerol, n-C16:1), EC 3.1.1.5
   H2O + 2-Acyl-sn-glycero-3-phosphoglycerol hexadec-9-enoyl <=> H+ + Glycerophosphoglycerol + hexadecenoate  (cytosol_0)
   Genes: kb|g.3046.peg.2205

188. Lysophospholipase L2 (2-acylglycerophosphoglycerol, n-C14:0), EC 3.1.1.5
   H2O + 2-Acyl-sn-glycero-3-phosphoglycerol tetradecanoyl <=> H+ + Glycerophosphoglycerol + Myristic acid  (cytosol_0)
   Genes: kb|g.3046.peg.2205

189. Phospholipase A1 (phosphatidylethanolamine, n-C18:0) (periplasm), EC 3.1.1.32
   H+ + ocdca + 2-Acyl-sn-glycero-3-phosphoethanolamine (n-C18:0) => H2O + phosphatidylethanolamine dioctadecanoyl  (cytosol_0)
   Genes: unknown gene

190. Phospholipase A1 (phosphatidylglycerol, n-C18:0) (periplasm), EC 3.1.1.32
   H+ + ocdca + 2-Acyl-sn-glycero-3-phosphoglycerol octadecanoyl => H2O + Phosphatidylglycerol dioctadecanoyl  (cytosol_0)
   Genes: unknown gene

191. 1-octadecanoyl-sn-glycerol 3-phosphate O-acyltransferase (n-C18:0), EC 2.3.1.51
   Octadecanoyl-ACP + 1-octadecanoyl-sn-glycerol 3-phosphate => ACP + 1,2-dioctadecanoyl-sn-glycerol 3-phosphate  (cytosol_0)
   Genes: kb|g.3046.peg.835

192. 4-methyl-3-oxo-pentanoyl-ACP:NADP+ oxidoreductase, EC 1.1.1.0
   NADPH + H+ + 4-methyl-3-oxo-pentanoyl-ACP <=> NADP + 4-methyl-3-hydroxy-pentanoyl-ACP  (cytosol_0)
   Genes: (kb|g.3046.peg.2176) or (kb|g.3046.peg.708) or (kb|g.3046.peg.683)

193. 4-methyl-3-hydroxy-pentanoyl-ACP hydro-lyase, EC 4.2.1.0
   4-methyl-3-hydroxy-pentanoyl-ACP <=> H2O + 4-methyl-trans-pent-2-enoyl-ACP  (cytosol_0)
   Genes: kb|g.3046.peg.2702

194. aminopeptidase
   H2O + H+ + met-L-ala-L <=> L-Alanine + L-Methionine  (cytosol_0)
   Genes: ((kb|g.3046.peg.10) or (kb|g.3046.peg.429)) or (kb|g.3046.peg.249) or (kb|g.3046.peg.847) or (kb|g.3046.peg.1680) or (kb|g.3046.peg.1680)

195. aminopeptidase
   H2O + ala-L-Thr-L <=> L-Alanine + L-Threonine  (cytosol_0)
   Genes: (kb|g.3046.peg.847) or (kb|g.3046.peg.1680) or (kb|g.3046.peg.1680) or ((kb|g.3046.peg.10) or (kb|g.3046.peg.429)) or (kb|g.3046.peg.249)

196. N-Acetylmuramoyl-Ala amidohydrolase, EC 3.5.1.28
   H2O + N-Acetylmuramoyl-Ala <=> L-Alanine + N-Acetyl-D-muramoate  (cytosol_0)
   Genes: (kb|g.3046.peg.1504) or (kb|g.3046.peg.539)

197. aminopeptidase
   H2O + ala-L-glu-L <=> L-Glutamate + L-Alanine  (cytosol_0)
   Genes: (kb|g.3046.peg.847) or (kb|g.3046.peg.1680) or (kb|g.3046.peg.1680) or ((kb|g.3046.peg.10) or (kb|g.3046.peg.429)) or (kb|g.3046.peg.249)

198. aminopeptidase
   H2O + gly-glu-L <=> L-Glutamate + Glycine  (cytosol_0)
   Genes: (kb|g.3046.peg.847) or (kb|g.3046.peg.1680) or (kb|g.3046.peg.1680) or ((kb|g.3046.peg.10) or (kb|g.3046.peg.429)) or (kb|g.3046.peg.249)

199. 4-Hydroxy-L-glutamate:2-oxoglutarate aminotransferase, EC 2.6.1.23
   2-Oxoglutarate + 4-Hydroxy-L-glutamate <=> L-Glutamate + 4-Hydroxy-2-oxoglutarate  (cytosol_0)
   Genes: (kb|g.3046.peg.1943) or (kb|g.3046.peg.1526) or (kb|g.3046.peg.1729)

200. 10-Formyltetrahydrofolate:L-glutamate ligase (ADP-forming), EC 6.3.2.12, 6.3.2.17
   ATP + L-Glutamate + 10-Formyltetrahydrofolate => ADP + Phosphate + H+ + 10-Formyl-THF-L-glutamate  (cytosol_0)
   Genes: (kb|g.3046.peg.1597) and (kb|g.3046.peg.1597)

201. aminopeptidase, EC 3.4.13.18
   H2O + gly-asp-L <=> Glycine + L-Aspartate  (cytosol_0)
   Genes: (kb|g.3046.peg.847) or (kb|g.3046.peg.1680) or (kb|g.3046.peg.1680) or ((kb|g.3046.peg.10) or (kb|g.3046.peg.429)) or (kb|g.3046.peg.249)

202. Gly-Cys aminopeptidase, EC 3.4.11.2
   H2O + Gly-Cys <=> Glycine + L-Cysteine  (cytosol_0)
   Genes: (kb|g.3046.peg.847) or (kb|g.3046.peg.1680) or (kb|g.3046.peg.1680) or ((kb|g.3046.peg.10) or (kb|g.3046.peg.429)) or (kb|g.3046.peg.249)

203. aminopeptidase
   H2O + gly-asn-L <=> Glycine + L-Asparagine  (cytosol_0)
   Genes: (kb|g.3046.peg.847) or (kb|g.3046.peg.1680) or (kb|g.3046.peg.1680) or ((kb|g.3046.peg.10) or (kb|g.3046.peg.429)) or (kb|g.3046.peg.249)

204. Gly-Leu aminopeptidase, EC 3.4.11.2
   H2O + Gly-Leu <=> Glycine + L-Leucine  (cytosol_0)
   Genes: (kb|g.3046.peg.847) or (kb|g.3046.peg.1680) or (kb|g.3046.peg.1680) or ((kb|g.3046.peg.10) or (kb|g.3046.peg.429)) or (kb|g.3046.peg.249)

205. aminopeptidase, EC 3.4.13.18
   H2O + L-alanylglycine <=> Glycine + L-Alanine  (cytosol_0)
   Genes: (kb|g.3046.peg.847) or (kb|g.3046.peg.1680) or (kb|g.3046.peg.1680) or ((kb|g.3046.peg.10) or (kb|g.3046.peg.429)) or (kb|g.3046.peg.249)

206. aminopeptidase, EC 3.4.13.18
   H2O + Gly-Gln <=> Glycine + L-Glutamine  (cytosol_0)
   Genes: (kb|g.3046.peg.847) or (kb|g.3046.peg.1680) or (kb|g.3046.peg.1680) or ((kb|g.3046.peg.10) or (kb|g.3046.peg.429)) or (kb|g.3046.peg.249)

207. Gly-Phe aminopeptidase, EC 3.4.11.2
   H2O + Gly-Phe <=> Glycine + L-Phenylalanine  (cytosol_0)
   Genes: (kb|g.3046.peg.847) or (kb|g.3046.peg.1680) or (kb|g.3046.peg.1680) or ((kb|g.3046.peg.10) or (kb|g.3046.peg.429)) or (kb|g.3046.peg.249)

208. Gly-Try aminopeptidase, EC 3.4.11.2
   H2O + Gly-Tyr <=> Glycine + L-Tyrosine  (cytosol_0)
   Genes: (kb|g.3046.peg.847) or (kb|g.3046.peg.1680) or (kb|g.3046.peg.1680) or ((kb|g.3046.peg.10) or (kb|g.3046.peg.429)) or (kb|g.3046.peg.249)

209. aminopeptidase, EC 3.4.13.18
   H2O + Gly-Met <=> Glycine + L-Methionine  (cytosol_0)
   Genes: (kb|g.3046.peg.847) or (kb|g.3046.peg.1680) or (kb|g.3046.peg.1680) or ((kb|g.3046.peg.10) or (kb|g.3046.peg.429)) or (kb|g.3046.peg.249)

210. thiazole phosphate synthesis
   ATP + L-Tyrosine + L-Cysteine + 1-deoxy-D-xylulose5-phosphate => H2O + CO2 + PPi + AMP + L-Alanine + 4-Methyl-5--2-phosphoethyl-thiazole + 4-Hydroxy-benzylalcohol  (cytosol_0)
   Genes: unknown genes and (kb|g.3046.peg.1891) and unknown genes and (kb|g.3046.peg.1820)

211. aminopeptidase, EC 3.4.13.18
   H2O + ala-L-asp-L <=> L-Alanine + L-Aspartate  (cytosol_0)
   Genes: (kb|g.3046.peg.847) or (kb|g.3046.peg.1680) or (kb|g.3046.peg.1680) or ((kb|g.3046.peg.10) or (kb|g.3046.peg.429)) or (kb|g.3046.peg.249)

212. aminopeptidase, EC 3.4.13.18
   H2O + Ala-His <=> L-Alanine + L-Histidine  (cytosol_0)
   Genes: (kb|g.3046.peg.847) or (kb|g.3046.peg.1680) or (kb|g.3046.peg.1680) or ((kb|g.3046.peg.10) or (kb|g.3046.peg.429)) or (kb|g.3046.peg.249)

213. aminopeptidase, EC 3.4.13.18
   H2O + Ala-Gln <=> L-Alanine + L-Glutamine  (cytosol_0)
   Genes: (kb|g.3046.peg.847) or (kb|g.3046.peg.1680) or (kb|g.3046.peg.1680) or ((kb|g.3046.peg.10) or (kb|g.3046.peg.429)) or (kb|g.3046.peg.249)

214. Lactose galactohydrolase, EC 3.2.1.108, 3.2.1.23
   H2O + LACT <=> D-Glucose + Galactose  (cytosol_0)
   Genes: (kb|g.3046.peg.894) or (kb|g.3046.peg.456) or (kb|g.3046.peg.1558) or (kb|g.3046.peg.0) or (kb|g.3046.peg.310)

215. Maltodextrin glucosidase (maltopentaose)
   H2O + Maltopentaose <=> D-Glucose + Maltotetraose  (cytosol_0)
   Genes: kb|g.3046.peg.1422

216. Maltodextrin glucosidase (maltohexaose)
   H2O + Maltohexaose <=> D-Glucose + Maltopentaose  (cytosol_0)
   Genes: kb|g.3046.peg.1422

217. beta-glucosidase (methyl-alpha-D-glucoside), EC 3.2.1.21
   H2O + alpha-Methyl-D-glucoside <=> D-Glucose + Methanol  (cytosol_0)
   Genes: (kb|g.3046.peg.320) or (kb|g.3046.peg.2359) or (kb|g.3046.peg.2730)

218. Maltodextrin glucosidase (maltoheptaose)
   H2O + Maltoheptaose <=> D-Glucose + Maltohexaose  (cytosol_0)
   Genes: kb|g.3046.peg.1422

219. beta-glucosidase, EC 3.2.1.21
   H2O + beta-Methylglucoside <=> D-Glucose + Methanol  (cytosol_0)
   Genes: (kb|g.3046.peg.320) or (kb|g.3046.peg.2359) or (kb|g.3046.peg.2730)

220. Maltodextrin glucosidase (maltotetraose)
   H2O + Maltotetraose <=> D-Glucose + Amylotriose  (cytosol_0)
   Genes: kb|g.3046.peg.1422

221. NCAIR synthetase and NCAIR mutase
   ATP + H2CO3 + AIR <=> ADP + Phosphate + H+ + 5'-Phosphoribosyl-4-carboxy-5-aminoimidazole  (cytosol_0)
   Genes: (kb|g.3046.peg.248) and (kb|g.3046.peg.728)

222. isohexadecanoyl-UDP-glucosyltransferase (monoglucosyl)
   UDP-glucose + 1,2-Diisohexadecanoyl-sn-glycerol <=> UDP + Monoglucosyl-1,2 diisohexadecanoylglycerol  (cytosol_0)
   Genes: (kb|g.3046.peg.585) or (kb|g.3046.peg.1387)

223. isohexadecanoyl-UDP-glucosyltransferase (diglucosyl)
   UDP-glucose + Monoglucosyl-1,2 diisohexadecanoylglycerol <=> UDP + Diglucosyl-1,2 diisohexadecanoylglycerol  (cytosol_0)
   Genes: (kb|g.3046.peg.585) or (kb|g.3046.peg.1387)

224. 3-Oxooctodecanoyl-ACP:malonyl-[acyl-carrier-protein] C-acyltransferase (decarboxylating), EC 2.3.1.0
   H+ + hexadecanoyl-acp + Malonyl-acyl-carrierprotein- => CO2 + ACP + 3-Oxooctodecanoyl-ACP  (cytosol_0)
   Genes: (kb|g.3046.peg.2632) and (kb|g.3046.peg.2090)

225. 3-Hydroxyoctodecanoyl-ACP:NADP+ oxidoreductase, EC 1.1.1.0
   NADPH + H+ + 3-Oxooctodecanoyl-ACP <=> NADP + 3-Hydroxyoctodecanoyl-ACP  (cytosol_0)
   Genes: (kb|g.3046.peg.2176) or (kb|g.3046.peg.708) or (kb|g.3046.peg.683)

226. trans-Octodec-2-enoyl-ACP hydro-lyase, EC 4.2.1.0
   3-Hydroxyoctodecanoyl-ACP <=> H2O + trans-Octodec-2-enoyl-ACP  (cytosol_0)
   Genes: kb|g.3046.peg.2702

227. myristoyl-UDP-glucosyltransferase (monoglucosyl)
   UDP-glucose + 1,2-Diacyl-sn-glycerol ditetradecanoyl <=> UDP + Monoglucosyl-1,2 dimyristoylglycerol  (cytosol_0)
   Genes: (kb|g.3046.peg.585) or (kb|g.3046.peg.1387)

228. myristoyl-UDP-glucosyltransferase (diglucosyl)
   UDP-glucose + Monoglucosyl-1,2 dimyristoylglycerol <=> UDP + Diglucosyl-1,2 dimyristoylglycerol  (cytosol_0)
   Genes: (kb|g.3046.peg.585) or (kb|g.3046.peg.1387)